# Tyrosine metabolism - Salmonella enterica subsp. enterica serovar Agona SL483
KEGG pathway sea00350
Organism: Salmonella enterica subsp. enterica serovar Agona SL483 (Prokaryotes > Bacteria > Enterobacteria > Salmonella)
Projected from a reference pathway through KEGG orthologs, so not all of it need apply to this organism.
Class: Metabolism > Amino acid metabolism

Homoprotocatechuate degradation, homoprotocatechuate => 2-oxohept-3-enedioate (module M00533, complete in this genome):
Step 1: 3,4-Dihydroxyphenylacetate <=> 2-Hydroxy-5-carboxymethylmuconate semialdehyde. 3,4-Dihydroxyphenylacetate + Oxygen <=> 2-Hydroxy-5-carboxymethylmuconate semialdehyde (R03303, EC 1.13.11.15). Catalysed by 3,4-dihydroxyphenylacetate 2,3-dioxygenase: hpaD (SeAg_B1062).
Step 2: 2-Hydroxy-5-carboxymethylmuconate semialdehyde <=> 5-Carboxymethyl-2-hydroxymuconate. 2-Hydroxy-5-carboxymethylmuconate semialdehyde + NAD+ + H2O <=> 5-Carboxymethyl-2-hydroxymuconate + NADH + H+ (R04418, EC 1.2.1.60). Catalysed by 5-carboxymethyl-2-hydroxymuconic-semialdehyde dehydrogenase: hpaE (SeAg_B1061).
Step 3: 5-Carboxymethyl-2-hydroxymuconate <=> 5-Carboxy-2-oxohept-3-enedioate (R04379, EC 5.3.3.10). Catalysed by 5-carboxymethyl-2-hydroxymuconate isomerase: hpcD (SeAg_B1063).
Step 4: 5-Carboxy-2-oxohept-3-enedioate => 2-Hydroxyhepta-2,4-dienedioate. 5-Carboxy-2-oxohept-3-enedioate <=> 2-Hydroxyhepta-2,4-dienedioate + CO2 (R04380, EC 4.1.1.68). Catalysed by 5-oxopent-3-ene-1,2,5-tricarboxylate decarboxylase / 2-hydroxyhepta-2,4-diene-1,7-dioate isomerase: SeAg_B1060.
Step 5: 2-Hydroxyhepta-2,4-dienedioate <=> 2-Oxohept-3-enedioate. 2-Oxohept-3-enedioate <=> 2-Hydroxyhepta-2,4-dienedioate (R04134, EC 5.3.3.-). Catalysed by 5-oxopent-3-ene-1,2,5-tricarboxylate decarboxylase / 2-hydroxyhepta-2,4-diene-1,7-dioate isomerase: SeAg_B1060.

Further reactions:
* L-Tyrosine <=> 3-(4-Hydroxyphenyl)pyruvate. L-Tyrosine + 2-Oxoglutarate <=> 3-(4-Hydroxyphenyl)pyruvate + L-Glutamate (R00734, EC 2.6.1.1, 2.6.1.57, 2.6.1.9). Catalysed by aspartate aminotransferase: aspC (SeAg_B1004); histidinol-phosphate aminotransferase: hisC (SeAg_B2198); aromatic-amino-acid transaminase: tyrB (SeAg_B4505).
* 4-Maleylacetoacetate <=> 4-Fumarylacetoacetate (R03181, EC 5.2.1.2). Catalysed by maleylacetoacetate isomerase: maiA (SeAg_B2322).
* 3,4-Dihydroxyphenylacetaldehyde => 3,4-Dihydroxyphenylacetate. 3,4-Dihydroxyphenylacetaldehyde + NAD+ + H2O <=> 3,4-Dihydroxyphenylacetate + NADH + H+ (R03300, EC 1.2.1.39). Catalysed by phenylacetaldehyde dehydrogenase: SeAg_B3300.
* 4-Hydroxyphenylacetaldehyde <=> 4-Hydroxyphenylacetate. 4-Hydroxyphenylacetaldehyde + NAD+ + H2O <=> 4-Hydroxyphenylacetate + NADH + H+ (R02695, EC 1.2.1.39). Catalysed by phenylacetaldehyde dehydrogenase: SeAg_B3300.
* 2,5-Dihydroxybenzoate => Maleylpyruvate. 2,5-Dihydroxybenzoate + Oxygen <=> Maleylpyruvate (R02656, EC 1.13.11.4). Catalysed by gentisate 1,2-dioxygenase: gtdA (SeAg_B2324).
* 3-Fumarylpyruvate => Pyruvate + Fumarate. 3-Fumarylpyruvate + H2O <=> Fumarate + Pyruvate (R01085, EC 3.7.1.20). Catalysed by fumarylpyruvate hydrolase: SeAg_B2323.
* 4-Hydroxyphenylacetate => 3,4-Dihydroxyphenylacetate. 4-Hydroxyphenylacetate + Oxygen + NADH + H+ <=> 3,4-Dihydroxyphenylacetate + NAD+ + H2O (R02698, EC 1.14.14.9). Catalysed by 4-hydroxyphenylacetate 3-monooxygenase: hpaB (SeAg_B1058); flavin reductase (NADH): hpaC (SeAg_B1057).
* 2-Hydroxyhepta-2,4-dienedioate => 2,4-Dihydroxyhept-2-enedioate. 2-Hydroxyhepta-2,4-dienedioate + H2O <=> 2,4-Dihydroxyhept-2-enedioate (R06897, EC 4.2.1.-). Catalysed by 2-oxo-hept-3-ene-1,7-dioate hydratase: hpaH (SeAg_B1064).
* 2,4-Dihydroxyhept-2-enedioate => Succinate semialdehyde. Succinate semialdehyde + Pyruvate <=> 2,4-Dihydroxyhept-2-enedioate (R01647, EC 4.1.2.52). Catalysed by 4-hydroxy-2-oxoheptanedioate aldolase: hpaI (SeAg_B1065).
* Succinate semialdehyde => Succinate. Succinate semialdehyde + NAD+ + H2O <=> Succinate + NADH + H+ (R00713, EC 1.2.1.16). Catalysed by succinate-semialdehyde dehydrogenase / glutarate-semialdehyde dehydrogenase: SeAg_B2904, SeAg_B4853.
* Succinate semialdehyde => Succinate. Succinate semialdehyde + NADP+ + H2O <=> Succinate + NADPH + H+ (R00714, EC 1.2.1.16, 1.2.1.79). Catalysed by succinate-semialdehyde dehydrogenase / glutarate-semialdehyde dehydrogenase: SeAg_B2904, SeAg_B4853.
* 2-Oxohept-3-enedioate => 2,4-Dihydroxyhept-2-enedioate. 2-Oxohept-3-enedioate + H2O <=> 2,4-Dihydroxyhept-2-enedioate (R04132, EC 4.2.1.-). Catalysed by 2-oxo-hept-3-ene-1,7-dioate hydratase: hpaH.
* 3-Hydroxyphenylacetate => 3,4-Dihydroxyphenylacetate. 3-Hydroxyphenylacetate + Oxygen + NADH + H+ <=> 3,4-Dihydroxyphenylacetate + NAD+ + H2O (R03299, EC 1.14.14.9). Catalysed by 4-hydroxyphenylacetate 3-monooxygenase: hpaB; flavin reductase (NADH): hpaC.
* 3,4-Dihydroxyphenylethyleneglycol <=> 3,4-Dihydroxymandelaldehyde. 3,4-Dihydroxyphenylethyleneglycol + NAD+ <=> 3,4-Dihydroxymandelaldehyde + NADH + H+ (R04880, EC 1.1.1.1). Catalysed by S-(hydroxymethyl)glutathione dehydrogenase / alcohol dehydrogenase: SeAg_B1530; acetaldehyde dehydrogenase / alcohol dehydrogenase: adhE (SeAg_B1396); alcohol dehydrogenase, propanol-preferring: SeAg_B1598; alcohol dehydrogenase: fucO (SeAg_B4287).

Modules complete in this genome:
* Homoprotocatechuate degradation, homoprotocatechuate => 2-oxohept-3-enedioate (M00533)
